One subsystem of SRR9220596.asm1 (Gibbons-Lab/2021_microbiome_course_data), a genome-scale metabolic model of an organism or community that the file does not name: 8 reactions and 18 genes.
The model file names no subsystems; reactions are grouped by the subsystem or pathway that their identifiers have in BiGG, VMH, KEGG or MetaCyc, so a group may be only a fragment of its pathway.

reaction | equation | compartment | EC | gene rule | PMID
Aminoacetone:oxygen oxidoreductase(deaminating)(flavin-containing) | Aminoacetone + H2O + O2 -> Hydrogen peroxide + Methylglyoxal + Ammonium | cytosol | 1.4.3.21, 1.4.3.4, 1.4.3.6 | k141_162_40 | -
Aldose reductase (methylglyoxal) | H+ + Methylglyoxal + NADPH -> Acetol cytosol + NADP+ | cytosol | 1.1.1.- | k141_0_15 or k141_0_171 or k141_172_11 or k141_172_20 or k141_181_140 or k141_181_62 or k141_189_2 or k141_337_54 or k141_44_29 or k141_55_37 | -
Glyoxalase III | H2O + Methylglyoxal -> H+ + D-Lactate | cytosol | 4.2.1.130 | k141_90_162 | -
D-Lactaldehyde:NAD+ 1-oxidoreductase | H+ + Methylglyoxal + NADH -> D-Lactaldehyde + NAD+ | cytosol | 1.1.1.78, 1.1.1.79 | k141_172_20 or k141_181_62 or k141_67_13 | -
Lacaldehyde reductase (R-propane-1,2-diol forming) | H+ + D-Lactaldehyde + NADH <-> (R)-Propane-1,2-diol + NAD+ | cytosol | 1.1.1.77 | k141_172_20 or k141_181_29 | -
Lactoylglutathione lyase | Reduced glutathione + Methylglyoxal -> (R)-S-Lactoylglutathione | cytosol | 4.4.1.5 | k141_0_138 or k141_175_63 or k141_90_162 | -
Hydroxyacylglutathione hydrolase | H2O + (R)-S-Lactoylglutathione -> Reduced glutathione + H+ + D-Lactate | cytosol | 3.1.2.6 | k141_189_7 or k141_90_162 | -
Methylglyoxal synthase | Dihydroxyacetone phosphate -> Methylglyoxal + Phosphate | cytosol | 4.2.3.3 | k141_232_61 (can also be spontaneous) | -

Genes: k141_162_40, k141_0_15, k141_0_171, k141_172_11, k141_172_20, k141_181_140, k141_181_62, k141_189_2, k141_337_54, k141_44_29, k141_55_37, k141_189_7, k141_90_162, k141_67_13, k141_181_29, k141_0_138, k141_175_63, k141_232_61

Subsystem: Methylglyoxal Metabolism